AUG15_reduced_model_CF_ZeLa_P8_Bio144 (LewisLabUCSD/iCHO3K): FATTY ACID METABOLISM (part 4 of 8)
Organism: an organism or community that the file does not name
1278 reactions and 122 genes.

483. Long-Chain-Fatty-Acid Coenzyme A Ligase
   atp c10h12n5o13p3 + coenzyme a + 9e-tetradecenoic acid (n-c14:1) ⇌ amp c10h12n5o7p + diphosphate + 9e-tetradecenoyl coenzyme a  (cytosol)
   Genes: Acsl4 or Acsbg1 or Acsl3 or Acsbg2 or Slc27a2 or Acsl1 or Acsl6 or Acsl5

484. Palmitoyl Coenzyme A Hydrolase
   h2o + 9e-tetradecenoyl coenzyme a → proton + coenzyme a + 9e-tetradecenoic acid (n-c14:1)  (cytosol)
   Genes: LOC100753222 or LOC100753824 or Acot7 or Baat or LOC100756541 or Them5 or Them4 or LOC100772859 or LOC100773433 or LOC118238884

485. Carnitine O-Palmitoyltransferase
   2 proton + l-carnitine + 9e-tetradecenoyl coenzyme a ⇌ coenzyme a + tetradecanoylcarnitine  (cytosol)
   Genes: Cpt1a or Cpt1c or Cpt1b

486. Production of Myristoylcarnitine
   l-carnitine + tetradecanoyl-coa (n-c14:0coa) ⇌ coenzyme a + tetradecanoylcarnitine  (cytosol)
   Genes: Cpt1b or Cpt1a or Cpt1c or Cpt2

487. transport into the mitochondria (carnitine)
   tetradecanoylcarnitine [cytosol] → tetradecanoylcarnitine [mitochondrion]
   Genes: Slc25a20

488. Stearoyl Coenzyme A 9-Desaturase
   proton + o2 + nicotinamide adenine dinucleotide phosphate - reduced + tetradecanoyl-coa (n-c14:0coa) → 2 h2o + nicotinamide adenine dinucleotide phosphate + cis-7-tetradecenoyl-CoA  (cytosol)
   Genes: LOC100750890 or Scd5

489. Long-Chain-Fatty-Acid Coenzyme A Ligase
   atp c10h12n5o13p3 + coenzyme a + 7z-tetradecenoic acid ⇌ amp c10h12n5o7p + diphosphate + cis-7-tetradecenoyl-CoA  (cytosol)
   Genes: Acsl4 or Acsbg1 or Acsl3 or Acsbg2 or Slc27a2 or Acsl1 or Acsl6 or Acsl5

490. Palmitoyl Coenzyme A Hydrolase
   h2o + cis-7-tetradecenoyl-CoA → proton + coenzyme a + 7z-tetradecenoic acid  (cytosol)
   Genes: LOC100763447 or LOC100753824 or Acot7 or Baat or LOC100756541 or Them5 or Them4 or LOC100772859 or LOC100773433 or LOC118238884

491. Carnitine O-Palmitoyltransferase
   l-carnitine + cis-7-tetradecenoyl-CoA ⇌ coenzyme a + tetradecenoylcarnitine(7)  (cytosol)
   Genes: Cpt1a or Cpt1c or Cpt1b

492. Stearoyl Coenzyme A 9-Desaturase
   proton + o2 + nicotinamide adenine dinucleotide phosphate - reduced + tetradecanoyl-coa (n-c14:0coa) → 2 h2o + nicotinamide adenine dinucleotide phosphate + (5Z)-tetradecenoyl-CoA(4-)  (cytosol)
   Genes: LOC100750890 or Scd5

493. Long-Chain-Fatty-Acid Coenzyme A Ligase
   atp c10h12n5o13p3 + coenzyme a + 5z-tetradecenoic acid ⇌ amp c10h12n5o7p + diphosphate + (5Z)-tetradecenoyl-CoA(4-)  (cytosol)
   Genes: Acsl4 or Acsbg1 or Acsl3 or Acsbg2 or Slc27a2 or Acsl1 or Acsl6 or Acsl5

494. Palmitoyl Coenzyme A Hydrolase
   h2o + (5Z)-tetradecenoyl-CoA(4-) → proton + coenzyme a + 5z-tetradecenoic acid  (cytosol)
   Genes: LOC100753222 or LOC100753824 or Acot7 or Baat or LOC100756541 or Them5 or Them4 or LOC100772859 or LOC100773433 or LOC118238884

495. Carnitine O-Palmitoyltransferase
   l-carnitine + (5Z)-tetradecenoyl-CoA(4-) ⇌ coenzyme a + tetradecenoylcarnitine(9)  (cytosol)
   Genes: Cpt1a or Cpt1c or Cpt1b

496. acyl-CoA thioesterase (C12:0)
   h2o + dodecanoyl-coa (n-c12:0coa) → proton + coenzyme a + dodecanoate (n-c12:0)  (cytosol)
   Genes: Acot7 or Acot11 or Acot13 or LOC100773433

497. fatty-acid biosynthesis (n-C14:0ACP)
   3 proton + 2 nicotinamide adenine dinucleotide phosphate - reduced + dodecanoyl-acp (n-c12:0acp) + malonyl coa c24h33n7o19p3s → h2o + co2 + 2 nicotinamide adenine dinucleotide phosphate + coenzyme a + myristoyl-acp (n-c14:0acp)  (cytosol)
   Genes: Fasn

498. fatty-acyl-ACP hydrolase
   h2o + myristoyl-acp (n-c14:0acp) → proton + tetradecanoate (n-c14:0) + acyl carrier protein  (cytosol)
   Genes: Fasn or Olah

499. fatty-acid biosynthesis (n-C16:0ACP)
   3 proton + 2 nicotinamide adenine dinucleotide phosphate - reduced + myristoyl-acp (n-c14:0acp) + malonyl coa c24h33n7o19p3s → h2o + co2 + 2 nicotinamide adenine dinucleotide phosphate + coenzyme a + palmitoyl-acp (n-c16:0acp)  (cytosol)
   Genes: Fasn

500. fatty-acyl-ACP hydrolase
   h2o + palmitoyl-acp (n-c16:0acp) → proton + hexadecanoate (n-c16:0) + acyl carrier protein  (cytosol)
   Genes: Fasn or Olah

501. fatty-acid biosynthesis (n-C18:0ACP)
   3 proton + 2 nicotinamide adenine dinucleotide phosphate - reduced + palmitoyl-acp (n-c16:0acp) + malonyl coa c24h33n7o19p3s → h2o + co2 + 2 nicotinamide adenine dinucleotide phosphate + coenzyme a + octadecanoyl-acp (n-c18:0acp)  (cytosol)
   Genes: Fasn

502. Hexadecanoyl-[Acyl-Carrier Protein:Malonyl Coenzyme A C-Acyltransferase (Decarboxylating, Oxoacyl- And Enoyl-Reducing And Thioester-Hydrolysing) Fatty Acid Biosynthesis
   nicotinamide adenine dinucleotide phosphate + palmitoyl-acp (n-c16:0acp) → proton + nicotinamide adenine dinucleotide phosphate - reduced + trans-hexadec-2-enoyl-[acyl-carrier protein]  (cytosol)
   Genes: Fasn

503. Tetradecanoyl-[Acyl-Carrier Protein]:Malonyl Coenzyme A C-Acyltransferase (Decarboxylating, Oxoacyl- And Enoyl-Reducing And Thioester-Hydrolysing) Fatty Acid Biosynthesis
   nicotinamide adenine dinucleotide phosphate + myristoyl-acp (n-c14:0acp) → proton + nicotinamide adenine dinucleotide phosphate - reduced + trans-tetradec-2-enoyl-[acyl-carrier protein]  (cytosol)
   Genes: Fasn

504. Dodecanoyl-[Acyl-Carrier Protein]: Malonyl Coenzyme A C-Acyltransferase (Decarboxylating, Oxoacyl- And Enoyl-Reducing And Thioester-Hydrolysing) Fatty Acid Biosynthesis
   nicotinamide adenine dinucleotide phosphate + dodecanoyl-acp (n-c12:0acp) → proton + nicotinamide adenine dinucleotide phosphate - reduced + trans-dodec-2-enoyl-[acyl-carrier protein]  (cytosol)
   Genes: Fasn

505. Decanoyl-[Acyl-Carrier Protein]:Malonyl Coenzyme A C-Acyltransferase (Decarboxylating, Oxoacyl- And Enoyl-Reducing And Thioester-Hydrolysing) Fatty Acid Biosynthesis
   nicotinamide adenine dinucleotide phosphate + decanoyl-acp → proton + nicotinamide adenine dinucleotide phosphate - reduced + trans-dec-2-enoyl-[acyl-carrier protein]  (cytosol)
   Genes: Fasn

506. 3-oxoacyl-[acyl-carrier-protein] synthase (n-C6:0), EC 2.3.1.86
   proton + malonyl-[acyl-carrier protein] + butyryl-acp (n-c4:0acp) → co2 + acyl carrier protein + 3-oxohexanoyl-[acyl-carrier protein]  (cytosol)
   Genes: Fasn

507. 3-oxoacyl-[acyl-carrier-protein] reductase (n-C6:0), EC 1.1.1.100, 2.3.1.-, 2.3.1.85
   proton + nicotinamide adenine dinucleotide phosphate - reduced + 3-oxohexanoyl-[acyl-carrier protein] → nicotinamide adenine dinucleotide phosphate + (r)-3-hydroxyhexanoyl-[acyl-carrier protein]  (cytosol)
   Genes: Fasn

508. (3R)-3-Hydroxybutanoyl-[Acyl-Carrier-Protein] Hydro-Lyase Fatty Acid Biosynthesis, EC 2.3.1.-, 2.3.1.85, 2.3.1.86
   (r)-3-hydroxyhexanoyl-[acyl-carrier protein] → h2o + trans-hex-2-enoyl-[acyl-carrier protein]  (cytosol)
   Genes: Fasn

509. enoyl-[acyl-carrier-protein] reductase (NADPH) (n-C6:0), EC 2.3.1.86
   proton + nicotinamide adenine dinucleotide phosphate - reduced + trans-hex-2-enoyl-[acyl-carrier protein] → nicotinamide adenine dinucleotide phosphate + hexanoyl-acp (n-c6:0acp)  (cytosol)
   Genes: Fasn

510. 3-oxoacyl-[acyl-carrier-protein] synthase (n-C8:0), EC 2.3.1.86
   proton + malonyl-[acyl-carrier protein] + hexanoyl-acp (n-c6:0acp) → co2 + acyl carrier protein + 3-oxooctanoyl-[acyl-carrier protein]  (cytosol)
   Genes: Fasn

511. 3-oxoacyl-[acyl-carrier-protein] reductase (n-C8:0), EC 1.1.1.100, 2.3.1.-, 2.3.1.85
   proton + nicotinamide adenine dinucleotide phosphate - reduced + 3-oxooctanoyl-[acyl-carrier protein] → nicotinamide adenine dinucleotide phosphate + (r)-3-hydroxyoctanoyl-[acyl-carrier protein]  (cytosol)
   Genes: Fasn

512. 3-hydroxyacyl-[acyl-carrier-protein] dehydratase (n-C8:0), EC 2.3.1.-, 2.3.1.85, 2.3.1.86
   (r)-3-hydroxyoctanoyl-[acyl-carrier protein] → h2o + trans-Oct-2-enoyl-[acyl-carrier protein]  (cytosol)
   Genes: Fasn

513. enoyl-[acyl-carrier-protein] reductase (NADPH) (n-C8:0), EC 2.3.1.86
   proton + nicotinamide adenine dinucleotide phosphate - reduced + trans-Oct-2-enoyl-[acyl-carrier protein] → nicotinamide adenine dinucleotide phosphate + octanoyl-acp  (cytosol)
   Genes: Fasn

514. Octanoyl-[Acyl-Carrier Protein]:Malonyl Coenzyme A C-Acyltransferase (Decarboxylating, Oxoacyl- And Enoyl-Reducing And Thioester-Hydrolysing) Fatty Acid Biosynthesis
   nicotinamide adenine dinucleotide phosphate + octanoyl-acp → proton + nicotinamide adenine dinucleotide phosphate - reduced + trans-Oct-2-enoyl-[acyl-carrier protein]  (cytosol)
   Genes: Fasn

515. Hexanoyl-[Acyl-Carrier Protein]:Oxoacyl- And Enoyl-Reducing And Thioester-Hydrolysing) Fatty Acid Biosynthesis
   nicotinamide adenine dinucleotide phosphate + hexanoyl-acp (n-c6:0acp) → proton + nicotinamide adenine dinucleotide phosphate - reduced + trans-hex-2-enoyl-[acyl-carrier protein]  (cytosol)
   Genes: Fasn

516. Fatty-Acid Synthase
   proton + malonyl-[acyl-carrier protein] + pentanoyl-acp → co2 + acyl carrier protein + 3-oxoheptanoyl-acp  (cytosol)
   Genes: Fasn

517. Fatty-Acid Synthase
   proton + nicotinamide adenine dinucleotide phosphate - reduced + 3-oxoheptanoyl-acp → nicotinamide adenine dinucleotide phosphate + 3-hydroxyheptanoyl-acp  (cytosol)
   Genes: Fasn

518. Fatty-Acid Synthase
   3-hydroxyheptanoyl-acp → h2o + (2e)-heptenoyl-acp  (cytosol)
   Genes: Fasn

519. Fatty-Acid Synthase
   proton + nicotinamide adenine dinucleotide phosphate - reduced + (2e)-heptenoyl-acp → nicotinamide adenine dinucleotide phosphate + heptanoyl-acp  (cytosol)
   Genes: Fasn

520. Fatty-Acid Synthase
   proton + malonyl-[acyl-carrier protein] + heptanoyl-acp → co2 + acyl carrier protein + 3-oxononanoyl-acp  (cytosol)
   Genes: Fasn

521. Fatty-Acid Synthase
   proton + nicotinamide adenine dinucleotide phosphate - reduced + 3-oxononanoyl-acp → nicotinamide adenine dinucleotide phosphate + 3-hydroxynonanoyl-acp  (cytosol)
   Genes: Fasn

522. Fatty-Acid Synthase
   3-hydroxynonanoyl-acp → h2o + (2e)-nonenoyl-acp  (cytosol)
   Genes: Fasn

523. Fatty-Acid Synthase
   proton + nicotinamide adenine dinucleotide phosphate - reduced + (2e)-nonenoyl-acp → nicotinamide adenine dinucleotide phosphate + nonanoyl-acp  (cytosol)
   Genes: Fasn

524. Fatty-Acid Synthase
   proton + malonyl-[acyl-carrier protein] + nonanoyl-acp → co2 + acyl carrier protein + 3-oxoundecanoyl-acp  (cytosol)
   Genes: Fasn

525. Fatty-Acid Synthase
   proton + nicotinamide adenine dinucleotide phosphate - reduced + 3-oxoundecanoyl-acp → nicotinamide adenine dinucleotide phosphate + 3-hydroxyundecanoyl-acp  (cytosol)
   Genes: Fasn

526. Fatty-Acid Synthase
   3-hydroxyundecanoyl-acp → h2o + (2e)-undecenoyl-acp  (cytosol)
   Genes: Fasn

527. Fatty-Acid Synthase
   proton + nicotinamide adenine dinucleotide phosphate - reduced + (2e)-undecenoyl-acp → nicotinamide adenine dinucleotide phosphate + undecanoyl-acp  (cytosol)
   Genes: Fasn

528. Fatty-Acid Synthase
   proton + malonyl-[acyl-carrier protein] + undecanoyl-acp → co2 + acyl carrier protein + 3-oxotridecanoyl-acp  (cytosol)
   Genes: Fasn

529. Fatty-Acid Synthase
   proton + nicotinamide adenine dinucleotide phosphate - reduced + 3-oxotridecanoyl-acp → nicotinamide adenine dinucleotide phosphate + 3-hydroxytridecanoyl-acp  (cytosol)
   Genes: Fasn

530. Fatty-Acid Synthase
   3-hydroxytridecanoyl-acp → h2o + (2e)-tridecenoyl-acp  (cytosol)
   Genes: Fasn

531. Fatty-Acid Synthase
   proton + nicotinamide adenine dinucleotide phosphate - reduced + (2e)-tridecenoyl-acp → nicotinamide adenine dinucleotide phosphate + tridecanoyl-acp  (cytosol)
   Genes: Fasn

532. Oleoyl-[Acyl-Carrier-Protein] Hydrolase
   h2o + tridecanoyl-acp → tridecanoic acid + acyl carrier protein  (cytosol)
   Genes: Olah or Fasn

533. Long-Chain-Fatty-Acid Coenzyme A Ligase
   atp c10h12n5o13p3 + coenzyme a + tridecanoic acid ⇌ amp c10h12n5o7p + diphosphate + tridecanoyl coenzyme a  (cytosol)
   Genes: Acsl4 or Acsbg1 or Acsl3 or Acsbg2 or Slc27a2 or Acsl1 or Acsl6 or Acsl5

534. Palmitoyl Coenzyme A Hydrolase
   h2o + tridecanoyl coenzyme a → proton + coenzyme a + tridecanoic acid  (cytosol)
   Genes: LOC100753222 or LOC100753824 or Acot7 or Baat or LOC100756541 or Them5 or Them4 or LOC100772859 or LOC100773433 or LOC118238884

535. Carnitine O-Palmitoyltransferase
   coenzyme a + tridecanoylcarnitine ⇌ l-carnitine + tridecanoyl coenzyme a  (cytosol)
   Genes: Cpt1a or Cpt1c or Cpt1b

536. Palmitoyl-CoA:L-carnitine O-palmitoyltransferase Fatty acid metabolism EC:2.3.1.21
   l-carnitine + hexadec-2-enoyl-CoA ⇌ coenzyme a + Hexadecenoyl carnitine  (cytosol)
   Genes: Cpt1c or Cpt1b or Cpt1a

537. C161 transport into the mitochondria
   Hexadecenoyl carnitine [cytosol] → Hexadecenoyl carnitine [mitochondrion]
   Genes: Slc25a20

538. transport of Hexadecenoyl-CoA into mitochondrial matrix
   coenzyme a + Hexadecenoyl carnitine → l-carnitine + hexadec-2-enoyl-CoA  (mitochondrion)
   Genes: Cpt2

539. carnitine C20:4 transferase
   c20:4-coa + l-carnitine ⇌ coenzyme a + c20:4 carnitine  (cytosol)
   Genes: Cpt1c or Cpt1b or Cpt1a

540. arachidonic acid transport into the mitochondria
   c20:4 carnitine [cytosol] → c20:4 carnitine [mitochondrion]
   Genes: Slc25a20

541. arachidonic acid transport into the mitochondria
   coenzyme a + c20:4 carnitine → c20:4-coa + l-carnitine  (mitochondrion)
   Genes: Cpt2

542. carnitine C22:6 transferase
   cervonyl coenzyme a + l-carnitine ⇌ coenzyme a + cervonyl carnitine  (cytosol)
   Genes: Cpt1c or Cpt1b or Cpt1a

543. C226 transport into the mitochondria
   cervonyl carnitine [cytosol] → cervonyl carnitine [mitochondrion]
   Genes: Slc25a20

544. C226 transport into the mitochondria
   coenzyme a + cervonyl carnitine → l-carnitine + cervonyl coenzyme a  (mitochondrion)
   Genes: Cpt2

545. acyl-CoA dehydrogenase (n-3,C22:6)
   flavin adenine dinucleotide oxidized + cervonyl coenzyme a → flavin adenine dinucleotide reduced + (2E,4Z,7Z,10Z,13Z,16Z,19Z)-docosaheptaenoyl-coenzyme A  (mitochondrion)
   Genes: Acadvl

546. 3-hydroxyacyl-CoA dehydratase (n-3,C22:6)
   h2o + (2E,4Z,7Z,10Z,13Z,16Z,19Z)-docosaheptaenoyl-coenzyme A ⇌ 3(s)-hydroxy-docosa-7,10,13,16-all-cis-tetraenoyl-coa  (mitochondrion)
   Genes: Hadha

547. 3-hydroxyacyl-CoA dehydrogenase (n-3,C22:6)
   nicotinamide adenine dinucleotide + 3(s)-hydroxy-docosa-7,10,13,16-all-cis-tetraenoyl-coa → proton + nicotinamide adenine dinucleotide - reduced + (7Z,10Z,13Z,16Z)-3-oxodocosatetraenoyl-CoA(4-)  (mitochondrion)
   Genes: Hadha

548. acetyl-CoA C-acyltransferase (n-3,C22:6)
   coenzyme a + (7Z,10Z,13Z,16Z)-3-oxodocosatetraenoyl-CoA(4-) → acetyl-coa + timnodonyl coenzyme a  (mitochondrion)
   Genes: Acaa2 or Hadhb

549. acyl-coenzyme A thioesterase (n-C22:6CoA)
   h2o + cervonyl coenzyme a → coenzyme a + proton + cervonic acid, c22:6 n-3  (mitochondrion)
   Genes: Acot7 or Acot11 or Acot13 or Acot12 or Them4

550. Beta Oxidation of Long Chain Fatty Acid
   10 h2o + 10 coenzyme a + 10 nicotinamide adenine dinucleotide + 4 flavin adenine dinucleotide oxidized + cervonyl coenzyme a → 11 acetyl-coa + 10 proton + 10 nicotinamide adenine dinucleotide - reduced + 4 flavin adenine dinucleotide reduced  (mitochondrion)
   Genes: Acads or Acadm

551. Fatty Acid Beta Oxidation (C22:6->C22:7), Mitochondrial
   flavin adenine dinucleotide oxidized + cervonyl coenzyme a → flavin adenine dinucleotide reduced + 2,4,7,10,13,16,19-docosaheptenoyl coenzyme a  (mitochondrion)
   Genes: Acadvl

552. Fatty Acid Beta Oxidation (C22:7->C22:6), Mitochondrial
   proton + nicotinamide adenine dinucleotide phosphate - reduced + 2,4,7,10,13,16,19-docosaheptenoyl coenzyme a → nicotinamide adenine dinucleotide phosphate + 3,7,10,13,16,19-docosahexenoyl coenzyme a  (mitochondrion)
   Genes: Decr1

553. Isomerization (C22:6), Mitochondrial
   3,7,10,13,16,19-docosahexenoyl coenzyme a → (2E,7Z,10Z,13Z,16Z,19Z)-docosahexaenoyl-coenzyme A  (mitochondrion)
   Genes: Eci1

554. Fatty Acid Beta Oxidation (C22:6->C20:5), Mitochondrial
   h2o + coenzyme a + nicotinamide adenine dinucleotide + (2E,7Z,10Z,13Z,16Z,19Z)-docosahexaenoyl-coenzyme A → acetyl-coa + proton + nicotinamide adenine dinucleotide - reduced + (5Z,8Z,11Z,14Z,17Z)-icosapentaenoyl-CoA(4-)  (mitochondrion)
   Genes: Acadvl and Hadha and Hadhb

555. Hydrolysis of 5, 8, 11, 14, 17-Eicosapentenoylcoa to 5, 8, 11, 14, 17-Eicosapentenoic Acid
   h2o + (5Z,8Z,11Z,14Z,17Z)-icosapentaenoyl-CoA(4-) → coenzyme a + proton + 5,8,11,14,17-eicosapentenoic acid  (mitochondrion)
   Genes: LOC100753522 or Acot7 or LOC100761464 or Acot13

556. Fatty Acid Beta Oxidation (C20:5->C18:5), Mitochondrial
   h2o + coenzyme a + nicotinamide adenine dinucleotide + flavin adenine dinucleotide oxidized + (5Z,8Z,11Z,14Z,17Z)-icosapentaenoyl-CoA(4-) → acetyl-coa + proton + nicotinamide adenine dinucleotide - reduced + flavin adenine dinucleotide reduced + (3z,6z,9z,12z,15z)-octadecapentaenoyl-coa (c18:5 fatty acyl-coa, derived from c20:5)  (mitochondrion)
   Genes: Acadvl and Hadha and Hadhb

557. carnitine O-palmitoyltransferase
   l-carnitine + clupanodonyl coa ⇌ coenzyme a + clupanodonyl carnitine  (cytosol)
   Genes: Cpt1c or Cpt1b or Cpt1a

558. transport into the mitochondria (carnitine)
   clupanodonyl carnitine [cytosol] → clupanodonyl carnitine [mitochondrion]
   Genes: Slc25a20

559. carnitine transferase
   coenzyme a + clupanodonyl carnitine → l-carnitine + clupanodonyl coa  (mitochondrion)
   Genes: Cpt2

560. acyl-CoA dehydrogenase (n-3,C22:5)
   flavin adenine dinucleotide oxidized + clupanodonyl coa → flavin adenine dinucleotide reduced + 2-trans-7,10,13,16,19-all-cis-docosahexaenoyl-coa  (mitochondrion)
   Genes: Acadvl

561. 3-hydroxyacyl-CoA dehydratase (n-3,C22:5)
   h2o + 2-trans-7,10,13,16,19-all-cis-docosahexaenoyl-coa ⇌ 3(s)-hydroxy-docosa-7,10,13,16,19-all-cis-pentaenoyl-coa  (mitochondrion)
   Genes: Hadha

562. 3-hydroxyacyl-CoA dehydrogenase (n-3,C22:5)
   nicotinamide adenine dinucleotide + 3(s)-hydroxy-docosa-7,10,13,16,19-all-cis-pentaenoyl-coa → proton + nicotinamide adenine dinucleotide - reduced + 3-oxo-docosa-7,10,13,16,19-all-cis-pentaenoyl-coa  (mitochondrion)
   Genes: Hadha

563. acetyl-CoA C-acyltransferase (n-3,C22:5)
   coenzyme a + 3-oxo-docosa-7,10,13,16,19-all-cis-pentaenoyl-coa → acetyl-coa + timnodonyl coenzyme a  (mitochondrion)
   Genes: Acaa2 or Hadhb

564. Enoyl Coenzyme A Hydratase
   10 h2o + 10 coenzyme a + 10 nicotinamide adenine dinucleotide + 5 flavin adenine dinucleotide oxidized + clupanodonyl coa → 11 acetyl-coa + 10 proton + 10 nicotinamide adenine dinucleotide - reduced + 5 flavin adenine dinucleotide reduced  (mitochondrion)
   Genes: Hsd17b10 or Acadvl or Acadl or Acadm or Echs1 or Hadhb or Acaa2 or Acad9

565. carnitine O-palmitoyltransferase
   l-carnitine + dihomo-gamma-linolenyl coenzyme a ⇌ coenzyme a + O-dihomo-gamma-linolenyl-L-carnitine  (cytosol)
   Genes: Cpt1c or Cpt1b or Cpt1a

566. transport into the mitochondria (carnitine)
   O-dihomo-gamma-linolenyl-L-carnitine [cytosol] → O-dihomo-gamma-linolenyl-L-carnitine [mitochondrion]
   Genes: Slc25a20

567. carnitine fatty-acyl transferase (Dihomo-gamma-linolenyl carnitine)
   coenzyme a + O-dihomo-gamma-linolenyl-L-carnitine → l-carnitine + dihomo-gamma-linolenyl coenzyme a  (mitochondrion)
   Genes: Cpt2

568. Beta oxidation of fatty acid
   h2o + coenzyme a + nicotinamide adenine dinucleotide + flavin adenine dinucleotide oxidized + dihomo-gamma-linolenyl coenzyme a → acetyl-coa + proton + nicotinamide adenine dinucleotide - reduced + flavin adenine dinucleotide reduced + gamma-linolenoyl-coa  (mitochondrion)
   Genes: (Acadvl or Acadl) and Hadha and Hadhb

569. acyl-CoA dehydrogenase (n-6,C20:3)
   flavin adenine dinucleotide oxidized + dihomo-gamma-linolenyl coenzyme a → flavin adenine dinucleotide reduced + (2E,8Z,11Z,14Z)-icosatetraenoyl-CoA(4-)  (mitochondrion)
   Genes: Acadl or Acadvl or Acad9

570. carnitine O-palmitoyltransferase
   l-carnitine + 4,8 dimethylnonanoyl-coa ⇌ coenzyme a + 4,8 dimethylnonanoyl carnitine  (cytosol)
   Genes: Cpt1c or Cpt1b or Cpt1a

571. carnitine O-palmitoyltransferase
   l-carnitine + eicosatetranoyl coenzyme a ⇌ coenzyme a + eicosatetranoyl carnitine  (cytosol)
   Genes: Cpt1c or Cpt1b or Cpt1a

572. transport into the mitochondria (carnitine)
   eicosatetranoyl carnitine [cytosol] → eicosatetranoyl carnitine [mitochondrion]
   Genes: Slc25a20

573. carnitine fatty-acyl transferase (eicosatetranoyl carnitine)
   coenzyme a + eicosatetranoyl carnitine → l-carnitine + eicosatetranoyl coenzyme a  (mitochondrion)
   Genes: Cpt2

574. acyl-CoA dehydrogenase (n-3,C20:4)
   flavin adenine dinucleotide oxidized + eicosatetranoyl coenzyme a → flavin adenine dinucleotide reduced + eicosa-2e,8z,11z,14z,17z-pentaenoyl-coa  (mitochondrion)
   Genes: Acadvl

575. 3-hydroxyacyl-CoA dehydratase (n-3,C20:4)
   h2o + eicosa-2e,8z,11z,14z,17z-pentaenoyl-coa ⇌ 3(s)-hydroxy-all-cis-8,11,14,17-eicosatetraenoyl-coa  (mitochondrion)
   Genes: Hadha

576. 3-hydroxyacyl-CoA dehydrogenase (n-3,C20:4)
   nicotinamide adenine dinucleotide + 3(s)-hydroxy-all-cis-8,11,14,17-eicosatetraenoyl-coa → proton + nicotinamide adenine dinucleotide - reduced + 3-oxo-eicosa-8,11,14,17-all-cis-tetraenoyl-coa  (mitochondrion)
   Genes: Hadha

577. acetyl-CoA C-acyltransferase (n-3,C20:4)
   coenzyme a + 3-oxo-eicosa-8,11,14,17-all-cis-tetraenoyl-coa → acetyl-coa + stearidonyl coenzyme a  (mitochondrion)
   Genes: Acaa2 or Hadhb

578. Beta Oxidation Fatty Acid
   h2o + coenzyme a + nicotinamide adenine dinucleotide + flavin adenine dinucleotide oxidized + eicosatetranoyl coenzyme a → acetyl-coa + proton + nicotinamide adenine dinucleotide - reduced + flavin adenine dinucleotide reduced + stearidonyl coenzyme a  (mitochondrion)
   Genes: (Acadvl or Acadl) and Hadha and Hadhb

579. Enoyl Coenzyme A Hydratase
   9 h2o + 9 coenzyme a + 9 nicotinamide adenine dinucleotide + 5 flavin adenine dinucleotide oxidized + eicosatetranoyl coenzyme a → 10 acetyl-coa + 9 proton + 9 nicotinamide adenine dinucleotide - reduced + 5 flavin adenine dinucleotide reduced  (mitochondrion)
   Genes: Hsd17b10 or Acadvl or Acadl or Acadm or Echs1 or Hadhb or Acaa2 or Acad9

580. Succ->C4Dcc
   l-carnitine + succinyl coenzyme a ⇌ coenzyme a + succinyl carnitine  (cytosol)
   Genes: Cpt1a or Cpt1b or Cpt1c

581. carnitine O-palmitoyltransferase
   l-carnitine + hexacosanoyl coa n c260coa c47h82n7o17p3s ⇌ coenzyme a + hexacosanoyl carnitine  (cytosol)
   Genes: Cpt1c or Cpt1b or Cpt1a

582. transport into the mitochondria (carnitine)
   hexacosanoyl carnitine [cytosol] → hexacosanoyl carnitine [mitochondrion]
   Genes: Slc25a20

583. carnitine transferase
   coenzyme a + hexacosanoyl carnitine → l-carnitine + hexacosanoyl-coa (n-c26:0coa)  (mitochondrion)
   Genes: Cpt2

584. Carnitine O-Palmitoyltransferase
   coenzyme a + Vaccenyl carnitine ⇌ l-carnitine + cis-vaccenoyl CoA  (cytosol)
   Genes: Cpt1a or Cpt1c or Cpt1b

585. Carnitine O-Palmitoyltransferase
   coenzyme a + nonadecanoylcarnitine ⇌ l-carnitine + nonadecanoyl coenzyme a  (cytosol)
   Genes: Cpt1a or Cpt1c or Cpt1b

586. Long-Chain-Fatty-Acid Coenzyme A Ligase
   atp c10h12n5o13p3 + coenzyme a + nonadecanoic acid ⇌ amp c10h12n5o7p + diphosphate + nonadecanoyl coenzyme a  (cytosol)
   Genes: Acsl4 or Acsbg1 or Acsl3 or Acsbg2 or Slc27a2 or Acsl1 or Acsl6 or Acsl5

587. Palmitoyl Coenzyme A Hydrolase
   h2o + nonadecanoyl coenzyme a → proton + coenzyme a + nonadecanoic acid  (cytosol)
   Genes: LOC100753222 or LOC100753824 or Acot7 or Baat or LOC100756541 or Them5 or Them4 or LOC100772859 or LOC100773433 or LOC118238884

588. Very-Long-Chain 3-Oxoacyl Coenzyme A Synthase
   proton + malonyl coa c24h33n7o19p3s + nonadecanoyl coenzyme a → co2 + coenzyme a + 3-oxoheneicosanoyl coenzyme a  (cytosol)
   Genes: Elovl5 or Elovl1 or Elovl4 or Elovl3 or Elovl7 or LOC100763438 or Elovl2

589. Very-Long-Chain 3-Oxoacyl Coenzyme A Reductase
   proton + nicotinamide adenine dinucleotide phosphate - reduced + 3-oxoheneicosanoyl coenzyme a → nicotinamide adenine dinucleotide phosphate + 3-hydroxyheneicosanoyl coenzyme a  (cytosol)
   Genes: Hsd17b12

590. Very-Long-Chain (3R)-3-Hydroxyacyl Coenzyme A Dehydratase
   3-hydroxyheneicosanoyl coenzyme a → h2o + (2e)-heneicosenoyl coenzyme a  (cytosol)
   Genes: Hacd3 or Higd2a or Hacd1 or Hacd4 or Hacd2

591. Very-Long-Chain Enoyl Coenzyme A Reductase
   proton + nicotinamide adenine dinucleotide phosphate - reduced + (2e)-heneicosenoyl coenzyme a → nicotinamide adenine dinucleotide phosphate + heneicosanoyl coenzyme a  (cytosol)
   Genes: Tecr or Tecrl

592. Long-Chain-Fatty-Acid Coenzyme A Ligase
   atp c10h12n5o13p3 + coenzyme a + heneicosanoic acid ⇌ amp c10h12n5o7p + diphosphate + heneicosanoyl coenzyme a  (cytosol)
   Genes: Acsl4 or Acsbg1 or Acsl3 or Acsbg2 or Slc27a2 or Acsl1 or Acsl6 or Acsl5

593. Palmitoyl Coenzyme A Hydrolase
   h2o + heneicosanoyl coenzyme a → proton + coenzyme a + heneicosanoic acid  (cytosol)
   Genes: LOC100753222 or LOC100753824 or Acot7 or Baat or LOC100756541 or Them5 or Them4 or LOC100772859 or LOC100773433 or LOC118238884

594. Carnitine O-Palmitoyltransferase
   coenzyme a + heneicosanoylcarnitine ⇌ l-carnitine + heneicosanoyl coenzyme a  (cytosol)
   Genes: Cpt1a or Cpt1c or Cpt1b

595. Carnitine O-Palmitoyltransferase
   l-carnitine + 13z-eicosenoyl coenzyme a ⇌ coenzyme a + eicosenoylcarnitine(7)  (cytosol)
   Genes: Cpt1a or Cpt1c or Cpt1b

596. Carnitine O-Palmitoyltransferase
   l-carnitine + 11-cis-eicosenoyl-coa ⇌ coenzyme a + eicosenoylcarnitine(9)  (cytosol)
   Genes: Cpt1a or Cpt1c or Cpt1b

597. Carnitine O-Palmitoyltransferase
   l-carnitine + 8z,11z-eicosadienoyl coenzyme a ⇌ coenzyme a + 8z,11z-eicosadienoylcarnitine  (cytosol)
   Genes: Cpt1a or Cpt1c or Cpt1b

598. Carnitine O-Palmitoyltransferase
   l-carnitine + 5z,8z,11z-eicosatrienoyl coenzyme a ⇌ coenzyme a + 5z,8z,11z-eicosatrienoylcarnitine  (cytosol)
   Genes: Cpt1a or Cpt1c or Cpt1b

599. Carnitine O-Palmitoyltransferase
   coenzyme a + docosanoylcarnitine ⇌ l-carnitine + docosanoyl coenzyme a  (cytosol)
   Genes: Cpt1a or Cpt1c or Cpt1b

600. Carnitine O-Palmitoyltransferase
   l-carnitine + Docosenoyl-CoA ⇌ coenzyme a + docosenoylcarnitine  (cytosol)
   Genes: Cpt1a or Cpt1c or Cpt1b

601. Carnitine O-Palmitoyltransferase
   coenzyme a + octadecatrienoylcarnitine ⇌ l-carnitine + (9Z,12Z,15Z-Octadecatrienoyl) coenzyme A  (cytosol)
   Genes: Cpt1a or Cpt1c or Cpt1b

602. Carnitine O-Palmitoyltransferase
   l-carnitine + 11z,14z,17z-eicosatrienoyl coenzyme a ⇌ coenzyme a + 11z,14z,17z-eicosatrienoylcarnitine  (cytosol)
   Genes: Cpt1a or Cpt1c or Cpt1b

603. Carnitine O-Palmitoyltransferase
   l-carnitine + 13z,16z,19z-docosatrienoyl coenzyme a ⇌ coenzyme a + 13z,16z,19z-docosatrienoylcarnitine  (cytosol)
   Genes: Cpt1a or Cpt1c or Cpt1b

604. Carnitine O-Palmitoyltransferase
   l-carnitine + all-cis-10,13,16,19-docosatetraenoyl-coa ⇌ coenzyme a + 10z,13z,16z,19z-docosatetraenoylcarnitine  (cytosol)
   Genes: Cpt1a or Cpt1c or Cpt1b

605. Carnitine O-Palmitoyltransferase
   l-carnitine + cis,cis,cis-10,13,16-docosatrienoyl-coa ⇌ coenzyme a + 10z,13z,16z-docosatrienoylcarnitine  (cytosol)
   Genes: Cpt1a or Cpt1c or Cpt1b

606. carnitine fatty-acyl transferase
   l-carnitine + heptadecanoyl coa ⇌ coenzyme a + heptadecanoyl carnitine  (cytosol)
   Genes: Cpt1c or Cpt1b or Cpt1a

607. heptadecanoate transport into the mitochondria
   heptadecanoyl carnitine [cytosol] → heptadecanoyl carnitine [mitochondrion]
   Genes: Slc25a20

608. heptadecanoate transport into the mitochondria
   coenzyme a + heptadecanoyl carnitine → l-carnitine + heptadecanoyl coa  (mitochondrion)
   Genes: Cpt2

609. acyl-CoA dehydrogenase (n-C17:0)
   flavin adenine dinucleotide oxidized + heptadecanoyl coa → flavin adenine dinucleotide reduced + (2e)-heptadecenoyl-coa  (mitochondrion)
   Genes: Acadm or Acadl or Acadvl or Acad9

610. 3-hydroxyacyl-CoA dehydratase (n-C17:0)
   h2o + (2e)-heptadecenoyl-coa → 3-hydroxyheptadecanoyl-coa  (mitochondrion)
   Genes: Hadha or Echs1

611. 3-hydroxyacyl-CoA dehydrogenase (n-C17:0)
   nicotinamide adenine dinucleotide + 3-hydroxyheptadecanoyl-coa → proton + nicotinamide adenine dinucleotide - reduced + 3-oxoheptadecanoyl-coa  (mitochondrion)
   Genes: Hsd17b10 or Hadha or Hadh

612. acetyl-CoA C-acyltransferase (n-C17:0)
   coenzyme a + 3-oxoheptadecanoyl-coa → acetyl-coa + pentadecanoyl coenzyme a  (mitochondrion)
   Genes: Acaa2 or Hadhb

613. acyl-CoA dehydrogenase (n-C15:0)
   flavin adenine dinucleotide oxidized + pentadecanoyl coenzyme a → flavin adenine dinucleotide reduced + (2e)-pentadecenoyl coenzyme a  (mitochondrion)
   Genes: Acadm or Acadl or Acadvl or Acad9

614. 3-hydroxyacyl-CoA dehydratase (n-C15:0)
   h2o + (2e)-pentadecenoyl coenzyme a → 3-hydroxypentadecanoyl coenzyme a  (mitochondrion)
   Genes: Hadha

615. 3-hydroxyacyl-CoA dehydrogenase (n-C15:0)
   nicotinamide adenine dinucleotide + 3-hydroxypentadecanoyl coenzyme a → proton + nicotinamide adenine dinucleotide - reduced + 3-oxoisopentadecanoyl-CoA(4-)  (mitochondrion)
   Genes: Hadha or Hadh

616. acetyl-CoA C-acyltransferase (n-C15:0)
   coenzyme a + 3-oxoisopentadecanoyl-CoA(4-) → acetyl-coa + tridecanoyl coenzyme a  (mitochondrion)
   Genes: Hadha or Hadhb or Acaa2

617. acyl-CoA dehydrogenase (n-C13:0)
   flavin adenine dinucleotide oxidized + tridecanoyl coenzyme a → flavin adenine dinucleotide reduced + (2e)-tridecenoyl-coa  (mitochondrion)
   Genes: Acadm or Acadl or Acadvl or Acad9

618. 3-hydroxyacyl-CoA dehydratase (n-C13:0)
   h2o + (2e)-tridecenoyl-coa → 3-hydroxytridecanoyl-coa  (mitochondrion)
   Genes: Hadha or Echs1

619. 3-hydroxyacyl-CoA dehydrogenase (n-C13:0)
   nicotinamide adenine dinucleotide + 3-hydroxytridecanoyl-coa → proton + nicotinamide adenine dinucleotide - reduced + 3-oxotridecanoyl-coa  (mitochondrion)
   Genes: Hsd17b10 or Hadha or Hadh

620. acetyl-CoA C-acyltransferase (n-C13:0)
   coenzyme a + 3-oxotridecanoyl-coa → acetyl-coa + undecanoyl coenzyme a  (mitochondrion)
   Genes: Hadha or Hadhb or Acaa2

621. acyl-CoA dehydrogenase (n-C11:0)
   flavin adenine dinucleotide oxidized + undecanoyl coenzyme a → flavin adenine dinucleotide reduced + (2e)-undecenoyl-coa  (mitochondrion)
   Genes: Acadm or Acadl or Acadvl or Acad9

622. 3-hydroxyacyl-CoA dehydratase (n-C11:0)
   h2o + (2e)-undecenoyl-coa → 3-hydroxyundecanoyl-coa  (mitochondrion)
   Genes: Hadha or Echs1

623. 3-hydroxyacyl-CoA dehydrogenase (n-C11:0)
   nicotinamide adenine dinucleotide + 3-hydroxyundecanoyl-coa → proton + nicotinamide adenine dinucleotide - reduced + 3-oxoundecanoyl-coa  (mitochondrion)
   Genes: Hsd17b10 or Hadha or Hadh

624. acetyl-CoA C-acyltransferase (n-C11:0)
   coenzyme a + 3-oxoundecanoyl-coa → acetyl-coa + nonanoyl coenzyme a  (mitochondrion)
   Genes: Acaa2 or Hadhb

625. acyl-CoA dehydrogenase (n-C9:0)
   flavin adenine dinucleotide oxidized + nonanoyl coenzyme a → flavin adenine dinucleotide reduced + (2e)-nonenoyl-coa  (mitochondrion)
   Genes: Acadm or Acadl or Acadvl or Acad9

626. 3-hydroxyacyl-CoA dehydratase (n-C9:0)
   h2o + (2e)-nonenoyl-coa → (3R)-hydroxynonanoyl-CoA  (mitochondrion)
   Genes: Hadha

627. 3-hydroxyacyl-CoA dehydrogenase (n-C9:0)
   nicotinamide adenine dinucleotide + (3R)-hydroxynonanoyl-CoA → proton + nicotinamide adenine dinucleotide - reduced + 3-oxononanoyl-coa  (mitochondrion)
   Genes: Hadha or Hadh

628. acetyl-CoA C-acyltransferase (n-C9:0)
   coenzyme a + 3-oxononanoyl-coa → acetyl-coa + heptanoyl coenzyme a  (mitochondrion)
   Genes: Acaa2 or Hadhb

629. acyl-CoA dehydrogenase (n-C7:0)
   flavin adenine dinucleotide oxidized + heptanoyl coenzyme a → flavin adenine dinucleotide reduced + (2e)-heptenoyl-coa  (mitochondrion)
   Genes: Acadm or Acadl or Acadvl or Acad9

630. 3-hydroxyacyl-CoA dehydratase (n-C7:0)
   h2o + (2e)-heptenoyl-coa → 3-hydroxyheptanoyl-coa  (mitochondrion)
   Genes: Hadha

631. 3-hydroxyacyl-CoA dehydrogenase (n-C7:0)
   nicotinamide adenine dinucleotide + 3-hydroxyheptanoyl-coa → proton + nicotinamide adenine dinucleotide - reduced + 3-oxoheptanoyl-coa  (mitochondrion)
   Genes: Hadha or Hadh

632. acetyl-CoA C-acyltransferase (n-C7:0)
   coenzyme a + 3-oxoheptanoyl-coa → acetyl-coa + pentanoyl coenzyme a  (mitochondrion)
   Genes: Acaa2 or Hadhb

633. acyl-CoA dehydrogenase (n-C5:0)
   flavin adenine dinucleotide oxidized + pentanoyl coenzyme a → flavin adenine dinucleotide reduced + (2e)-pentenoyl-coa  (mitochondrion)
   Genes: Acadm or Acadl or Acadvl or Acad9

634. 3-hydroxyacyl-CoA dehydratase (n-C5:0)
   h2o + (2e)-pentenoyl-coa → (S)-3-hydroxypentanoyl-CoA  (mitochondrion)
   Genes: Hadha

635. 3-hydroxyacyl-CoA dehydrogenase (n-C5:0)
   nicotinamide adenine dinucleotide + (S)-3-hydroxypentanoyl-CoA → proton + nicotinamide adenine dinucleotide - reduced + 3-oxopentanoyl-coa  (mitochondrion)
   Genes: Hadha or Hadh

636. acetyl-CoA C-acyltransferase (n-C5:0)
   coenzyme a + 3-oxopentanoyl-coa → acetyl-coa + propanoyl-coa  (mitochondrion)
   Genes: Acaa2 or Hadhb

637. Acetyl Coenzyme A C-Acyltransferase
   coenzyme a + 3-oxo-(2s)-methylisocapryloyl coenzyme a ⇌ propanoyl-coa + 4-methyl-pentanoyl coenzyme a  (mitochondrion)
   Genes: Scp2

638. RE3186M
   flavin adenine dinucleotide oxidized + 4-methyl-pentanoyl coenzyme a ⇌ flavin adenine dinucleotide reduced + 4-methyl-trans-2-pentenoyl coenzyme a  (mitochondrion)
   Genes: Acadm or Acadl or Acadsb or Acad11

639. 3-hydroxyacyl-CoA dehydratase (methyl-pentanoyl-CoA)
   h2o + 4-methyl-trans-2-pentenoyl coenzyme a ⇌ 3(s)-hydroxy-4-methyl-pentanoyl-coa  (mitochondrion)
   Genes: Hadha

640. 3-hydroxyacyl-CoA dehydrogenase (methyl-pentanoyl-CoA)
   nicotinamide adenine dinucleotide + 3(s)-hydroxy-4-methyl-pentanoyl-coa → proton + nicotinamide adenine dinucleotide - reduced + 3-oxo-4-methyl-pentanoyl-coa  (mitochondrion)
   Genes: Hadha

641. acetyl-CoA C-acyltransferase (methyl-pentanoyl-CoA)
   coenzyme a + 3-oxo-4-methyl-pentanoyl-coa → acetyl-coa + isobutyryl-coa  (mitochondrion)
   Genes: Acaa2 or Hadhb

642. Enoyl Coenzyme A Hydratase
   h2o + 4-methyl-trans-2-pentenoyl coenzyme a ⇌ 3(s)-hydroxy-4-methyl-pentanoyl coenzyme a  (mitochondrion)
   Genes: Echs1 or Hadha or Ehhadh

643. 3-Hydroxyacyl Coenzyme A Dehydrogenase
   nicotinamide adenine dinucleotide + 3(s)-hydroxy-4-methyl-pentanoyl coenzyme a ⇌ proton + nicotinamide adenine dinucleotide - reduced + 3-oxo-4-methyl-pentanoyl coenzyme a  (mitochondrion)
   Genes: Hadha or Ehhadh or Hadh or Hsd17b10 or Hadhb

644. Beta oxidation of long chain fatty acid (odd chain)
   h2o + coenzyme a + nicotinamide adenine dinucleotide + flavin adenine dinucleotide oxidized + heptadecanoyl coa → acetyl-coa + proton + nicotinamide adenine dinucleotide - reduced + flavin adenine dinucleotide reduced + pentadecanoyl coenzyme a  (mitochondrion)
   Genes: (Acadl or Acadvl or Acad9) and Hadha and Hadhb

645. Dehydrogenation of Heptadecanoyl Coa
   flavin adenine dinucleotide oxidized + heptadecanoyl coa → flavin adenine dinucleotide reduced + trans-2-heptadecenoyl-CoA(4-)  (mitochondrion)
   Genes: Acadl

646. Hydrolysis of Heptadecenoyl Coa
   h2o + trans-2-heptadecenoyl-CoA(4-) → coenzyme a + proton + trans-delta-2-heptadecanoic acid  (mitochondrion)
   Genes: LOC100753522 or Acot7 or LOC100761464 or Acot13

647. carnitine O-palmitoyltransferase
   l-carnitine + Lignoceroyl coenzyme A ⇌ coenzyme a + Tetracosanoyl-carnitine  (cytosol)
   Genes: Cpt1c or Cpt1b or Cpt1a

648. transport into the mitochondria (carnitine)
   Tetracosanoyl-carnitine [cytosol] → Tetracosanoyl-carnitine [mitochondrion]
   Genes: Slc25a20

649. transport into the mitochondria (carnitine)
   coenzyme a + Tetracosanoyl-carnitine → l-carnitine + Lignoceroyl coenzyme A  (mitochondrion)
   Genes: Cpt2

650. RE0579
   h2o + Lignoceroyl coenzyme A ⇌ coenzyme a + proton + lignocerate; tetracosanoic acid  (mitochondrion)
   Genes: LOC100772859 or Acot7

651. carnitine O-palmitoyltransferase
   l-carnitine + 6Z,9Z-octadecadienoyl-CoA ⇌ coenzyme a + linoelaidyl carnitine  (cytosol)
   Genes: Cpt1b or Cpt1a or Cpt1c

652. transport into the mitochondria (carnitine)
   linoelaidyl carnitine [cytosol] → linoelaidyl carnitine [mitochondrion]
   Genes: Slc25a20

653. carnitine transferase
   coenzyme a + linoelaidyl carnitine → l-carnitine + 6Z,9Z-octadecadienoyl-CoA  (mitochondrion)
   Genes: Cpt2

654. acyl-CoA dehydrogenase (n-6,C18:2)
   flavin adenine dinucleotide oxidized + 6Z,9Z-octadecadienoyl-CoA → flavin adenine dinucleotide reduced + trans,trans,trans-2,9,12-octadecatrienoyl-coa  (mitochondrion)
   Genes: Acadm or Acadl or Acadvl or Acad9